One subsystem of AGORA 1.03 Streptococcus infantis ATCC 700779, a genome-scale metabolic model of Streptococcus infantis ATCC 700779: 24 reactions and 29 genes.

reaction | equation | compartment | EC | gene rule | PMID
alcohol dehydrogenase (ethanol) | ethanol + NAD+ ⇌ acetaldehyde + H+ + NADH | cytosol | 1.1.1.1, 1.1.1.71 | (g.3632.peg.450 or g.3632.peg.1768 or g.3632.peg.1588) or (g.3632.peg.1768 or g.3632.peg.1588 or g.3632.peg.450) | -
Enolase | D-Glycerate 2-phosphate ⇌ H2O + Phosphoenolpyruvate | cytosol | 4.2.1.11 | 889204.3.peg.1617 | -
Pyruvate Kinase | ADP + H+ + Phosphoenolpyruvate → ATP + pyruvate | cytosol | 2.7.1.40 | g.3632.peg.1229 | -
L-Lactate Dehydrogenase | (S)-lactate + NAD+ ⇌ H+ + NADH + pyruvate | cytosol | 1.1.1.27 | g.3632.peg.30 or g.3632.peg.30 | -
pyruvate dehydrogenase (lipoamide) | H+ + lipoamide + pyruvate → S-Acetyldihydrolipoamide + CO2 | cytosol | 1.2.4.1 | - | -
pyruvate dehydrogenase (dihydrolipoamide) reversible | S-Acetyldihydrolipoamide + CoA ⇌ Acetyl-CoA + dihydrolipoamide | cytosol | 2.3.1.12, 2.3.1.168 | g.3632.peg.751 | -
pyruvate dehydrogenase (dihydrolipoamide dehydrogenase) | dihydrolipoamide + NAD+ → H+ + lipoamide + NADH | cytosol | - | g.3632.peg.397 or g.3632.peg.978 | -
fructose-1-phosphate kinase | ATP + D-Fructose 1-phosphate → ADP + D-Fructose 1,6-bisphosphate + H+ | cytosol | 2.7.1.56 | 889204.3.peg.51 | -
Fructose-Bisphosphate Aldolase | D-Fructose 1,6-bisphosphate ⇌ Dihydroxyacetone phosphate + Glyceraldehyde 3-phosphate | cytosol | 4.1.2.13 | 889204.3.peg.1207 | -
Triose-Phosphate Isomerase | Dihydroxyacetone phosphate ⇌ Glyceraldehyde 3-phosphate | cytosol | 5.3.1.1 | 889204.3.peg.1061 | -
Glyceraldehyde-3-Phosphate Dehydrogenase | Glyceraldehyde 3-phosphate + NAD+ + phosphate ⇌ 3-Phospho-D-glyceroyl phosphate + H+ + NADH | cytosol | 1.2.1.12, 1.2.1.59 | 889204.3.peg.257 | -
Phosphoglycerate Kinase | 3-Phospho-D-glycerate + ATP ⇌ 3-Phospho-D-glyceroyl phosphate + ADP | cytosol | 2.7.2.3 | 889204.3.peg.876 | -
aldose 1-epimerase (glucose), reversible | beta D-glucose ⇌ D-glucose | cytosol | - | g.3632.peg.1149 | -
Hexokinase (D-Glucose:ATP) | ATP + D-glucose → ADP + D-Glucose 6-phosphate + H+ | cytosol | 2.7.1.1, 2.7.1.2 | 889204.3.peg.1117 | -
alpha-D-Glucose 6-phosphate ketol-isomerase | D-Glucose 6-phosphate ⇌ beta-D-glucose 6-phosphate | cytosol | 5.1.3.15, 5.3.1.9 | g.3632.peg.1331 | -
beta-D-Glucose 6-phosphate ketol-isomerase | beta-D-glucose 6-phosphate ⇌ D-Fructose 6-phosphate | cytosol | 5.3.1.9 | g.3632.peg.1331 | -
Phosphofructokinase | ATP + D-Fructose 6-phosphate → ADP + D-Fructose 1,6-bisphosphate + H+ | cytosol | 2.7.1.11 | 889204.3.peg.82 | -
Glucose-6-Phosphate Isomerase | D-Glucose 6-phosphate ⇌ D-Fructose 6-phosphate | cytosol | 5.3.1.9 | 889204.3.peg.825 | -
Phosphoglucomutase | D-Glucose 1-phosphate ⇌ D-Glucose 6-phosphate | cytosol | 5.4.2.2, 5.4.2.5, 5.4.2.8 | g.3632.peg.475 | -
glucose-1-phosphate adenylyltransferase | ATP + D-Glucose 1-phosphate + H+ → ADP alpha-D-glucoside(2-) + Diphosphate | cytosol | 2.7.7.27 | g.3632.peg.505 and g.3632.peg.353 | -
ATPD-glucose 6-phosphotransferase | ATP + beta D-glucose → ADP + beta-D-glucose 6-phosphate + H+ | cytosol | - | g.3632.peg.303 | -
Phosphoenolpyruvate Carboxykinase (GTP) | GTP + Oxaloacetate → CO2 + GDP + Phosphoenolpyruvate | cytosol | - | g.3632.peg.712 | -
Phosphofructokinase | ATP + D-Tagatose 6-phosphate → ADP + H+ + D-Tagatose 1,6-biphosphate | cytosol | 2.7.1.11, 2.7.1.144, 2.7.1.56 | (g.3632.peg.1572 and (g.3632.peg.389 or g.3632.peg.1572)) or g.3632.peg.1630 or g.3632.peg.177 | -
Phosphoglycerate Mutase | D-Glycerate 2-phosphate ⇌ 3-Phospho-D-glycerate | cytosol | 5.4.2.1, 5.4.2.11, 5.4.2.12 | 889204.3.peg.798 | -

Subsystem: Glycolysis/gluconeogenesis